A KEGG organism pathway
Organism: Saccharolobus islandicus L.D.8.5 (Prokaryotes > Archaea > Thermoproteota > Saccharolobus)
The steps and any description are KEGG's general ones. This genome's genes are matched to them by orthology.

Reaction sequence 1 (genes listed for only part of it)
Step 1: Glycine => L-Serine. 5,10-Methylenetetrahydrofolate + Glycine + H2O <=> Tetrahydrofolate + L-Serine (R00945, EC 2.1.2.1). Catalysed by glycine hydroxymethyltransferase: LD85_1791.
Step 2: L-Serine => Hydroxypyruvate. Reaction R00588. No gene is listed for this step.
Step 3: Hydroxypyruvate => D-Glycerate. Reaction R01388. No gene is listed for this step.
Step 4: D-Glycerate => 2-Phospho-D-glycerate. D-Glycerate + ATP <=> 2-Phospho-D-glycerate + ADP (R08572, EC 2.7.1.165). Catalysed by glycerate 2-kinase: LD85_1678.
Step 5: 2-Phospho-D-glycerate <=> Phosphoenolpyruvate. 2-Phospho-D-glycerate <=> Phosphoenolpyruvate + H2O (R00658, EC 4.2.1.11). Catalysed by enolase 1/2/3: LD85_1420.
Step 6: Phosphoenolpyruvate => Oxaloacetate. Orthophosphate + Oxaloacetate <=> H2O + Phosphoenolpyruvate + CO2 (R00345, EC 4.1.1.31). Catalysed by phosphoenolpyruvate carboxylase: LD85_0069.
Step 7: Oxaloacetate => (S)-Malate. (S)-Malate + NAD+ <=> Oxaloacetate + NADH + H+ (R00342, EC 1.1.1.37). Catalysed by malate dehydrogenase: LD85_3051.
Step 8: (S)-Malate => L-Malyl-CoA. Reaction R01256. No gene is listed for this step.
Step 9: L-Malyl-CoA => Glyoxylate. Reaction R00473. No gene is listed for this step.
Step 10: Glyoxylate => Glycine. Reaction R00588. No gene is listed for this step.

Further reactions
Coenzyme M 7-mercaptoheptanoylthreonine-phosphate heterodisulfide => Coenzyme B + Coenzyme M. Coenzyme B + Coenzyme M + 2 Oxidized ferredoxin <=> Coenzyme M 7-mercaptoheptanoylthreonine-phosphate heterodisulfide + 2 Reduced ferredoxin + 2 H+ (R11931, EC 1.8.7.3). Catalysed by heterodisulfide reductase subunit A2: LD85_1217; heterodisulfide reductase subunit B2: LD85_1214, LD85_1218; heterodisulfide reductase subunit C2: LD85_1219, LD85_1215.
Coenzyme M 7-mercaptoheptanoylthreonine-phosphate heterodisulfide => Coenzyme B + Coenzyme M. Coenzyme B + Coenzyme M + 2 Coenzyme F420 + 2 Reduced ferredoxin + 2 H+ <=> Coenzyme M 7-mercaptoheptanoylthreonine-phosphate heterodisulfide + 2 Reduced coenzyme F420 + 2 Oxidized ferredoxin (R11928, EC 1.8.98.4). Catalysed by heterodisulfide reductase subunit A2: LD85_1217; heterodisulfide reductase subunit B2: LD85_1214, LD85_1218; heterodisulfide reductase subunit C2: LD85_1219, LD85_1215.
Coenzyme M 7-mercaptoheptanoylthreonine-phosphate heterodisulfide => Coenzyme B + Coenzyme M. Coenzyme B + Coenzyme M + 2 Reduced ferredoxin + 2 H+ <=> Coenzyme M 7-mercaptoheptanoylthreonine-phosphate heterodisulfide + 2 Oxidized ferredoxin + 2 Hydrogen (R11943, EC 1.8.98.5). Catalysed by heterodisulfide reductase subunit A2: LD85_1217; heterodisulfide reductase subunit B2: LD85_1214, LD85_1218; heterodisulfide reductase subunit C2: LD85_1219, LD85_1215.
Coenzyme M 7-mercaptoheptanoylthreonine-phosphate heterodisulfide => Coenzyme B + Coenzyme M. Coenzyme B + Coenzyme M + 2 Reduced ferredoxin + 2 CO2 + 2 H+ <=> Coenzyme M 7-mercaptoheptanoylthreonine-phosphate heterodisulfide + 2 Oxidized ferredoxin + 2 Formate (R11944, EC 1.8.98.6). Catalysed by heterodisulfide reductase subunit A2: LD85_1217; heterodisulfide reductase subunit B2: LD85_1214, LD85_1218; heterodisulfide reductase subunit C2: LD85_1219, LD85_1215.
Acetate <=> Acetyl-CoA. ATP + Acetate + CoA <=> AMP + Diphosphate + Acetyl-CoA (R00235, EC 6.2.1.1). Catalysed by acetyl-CoA synthetase: LD85_0033, LD85_0650, LD85_0667, LD85_0753, LD85_0734, LD85_0982, LD85_1040, LD85_2759, LD85_1036.
(2R)-3-Sulfolactate => 3-Sulfopyruvate. (2R)-3-Sulfolactate + NAD+ <=> 3-Sulfopyruvate + NADH + H+ (R07136, EC 1.1.1.37). Catalysed by malate dehydrogenase: LD85_3051.
Glycerone phosphate <=> D-Fructose 1,6-bisphosphate. D-Fructose 1,6-bisphosphate <=> Glycerone phosphate + D-Glyceraldehyde 3-phosphate (R01068, EC 4.1.2.13). Catalysed by fructose 1,6-bisphosphate aldolase/phosphatase: LD85_2074; fructose-bisphosphate aldolase, class I: LD85_2405.
D-Fructose 1,6-bisphosphate => D-Fructose 6-phosphate. D-Fructose 1,6-bisphosphate + H2O <=> D-Fructose 6-phosphate + Orthophosphate (R00762, EC 3.1.3.11). Catalysed by fructose 1,6-bisphosphate aldolase/phosphatase: LD85_2074.
D-Ribulose 5-phosphate + Formaldehyde <=> D-arabino-Hex-3-ulose 6-phosphate (R05338, EC 4.1.2.43). Catalysed by 3-hexulose-6-phosphate synthase: LD85_2191.
3-Phospho-D-glycerate => 3-Phosphonooxypyruvate. 3-Phospho-D-glycerate + NAD+ <=> 3-Phosphonooxypyruvate + NADH + H+ (R01513, EC 1.1.1.95). Catalysed by D-3-phosphoglycerate dehydrogenase / 2-oxoglutarate reductase: LD85_1428.
L-Serine => 5,10-Methylenetetrahydromethanopterin. L-Serine + 5,6,7,8-Tetrahydromethanopterin <=> 5,10-Methylenetetrahydromethanopterin + Glycine + H2O (R09099, EC 2.1.2.1). Catalysed by glycine hydroxymethyltransferase: LD85_1791.
2-Phospho-D-glycerate <=> 3-Phospho-D-glycerate (R01518, EC 5.4.2.11, 5.4.2.12). Catalysed by 2,3-bisphosphoglycerate-dependent phosphoglycerate mutase: LD85_0053; 2,3-bisphosphoglycerate-independent phosphoglycerate mutase: LD85_1944.
Formate => CO2. Formate + NAD+ <=> H+ + CO2 + NADH (R00519, EC 1.17.1.9). Catalysed by formate dehydrogenase major subunit: LD85_1311, LD85_2784.
Acetyl-CoA => Pyruvate. 2 Reduced ferredoxin + Acetyl-CoA + CO2 + 2 H+ <=> 2 Oxidized ferredoxin + Pyruvate + CoA (R01196, EC 1.2.7.1). Catalysed by pyruvate ferredoxin oxidoreductase alpha subunit: LD85_0351, LD85_2878; pyruvate ferredoxin oxidoreductase beta subunit: LD85_0350, LD85_0383, LD85_2879; pyruvate ferredoxin oxidoreductase delta subunit: LD85_2877, LD85_0352, LD85_0385; pyruvate ferredoxin oxidoreductase gamma subunit: LD85_0386, LD85_2876.
Pyruvate => Phosphoenolpyruvate. ATP + Pyruvate + H2O <=> AMP + Phosphoenolpyruvate + Orthophosphate (R00199, EC 2.7.9.2). Catalysed by pyruvate, water dikinase: LD85_1448.

Compounds on the reference map, across all species
CO2; Pyruvate; Acetyl-CoA; Acetate; Oxaloacetate; Glycine; Glyoxylate; Formate; L-Serine; Formaldehyde; Phosphoenolpyruvate; L-Tyrosine; D-Fructose 6-phosphate; Tetrahydrofolate; Glycerone phosphate; D-Glyceraldehyde 3-phosphate; Methanol; 5,10-Methylenetetrahydrofolate; (S)-Malate; Hydroxypyruvate; Glycerone; 3-Phospho-D-glycerate; D-Ribulose 5-phosphate; Methylamine; Acetyl phosphate; D-Xylulose 5-phosphate; CO; D-Glycerate; 2-Oxoadipate; D-Fructose 1,6-bisphosphate; Tyramine; Dimethylamine; Trimethylamine; Sulfoacetaldehyde; 2-Phospho-D-glycerate; Methanofuran; Coenzyme F420; Formylmethanofuran; O-Phospho-L-serine; S-Formylglutathione; N-Methyl-L-glutamate; Reduced coenzyme F420; Trimethylamine N-oxide; 5,6,7,8-Tetrahydromethanopterin; 5-Formyl-5,6,7,8-tetrahydromethanopterin; Methane; 3-Phosphonooxypyruvate; Coenzyme M; 2-(Methylthio)ethanesulfonate; 5,10-Methenyltetrahydromethanopterin; L-Malyl-CoA; 5,10-Methylenetetrahydromethanopterin; 5-Methyl-5,6,7,8-tetrahydromethanopterin; Coenzyme B; 5-Amino-6-(1-D-ribitylamino)uracil; Coenzyme M 7-mercaptoheptanoylthreonine-phosphate heterodisulfide; 3-Sulfopyruvate; D-arabino-Hex-3-ulose 6-phosphate; (2R)-O-Phospho-3-sulfolactate; (2R)-3-Sulfolactate; S-(Hydroxymethyl)glutathione; (R)-(Homo)2-citrate; 2-Oxopimelate; 2-Oxosuberate; 7-Oxoheptanoic acid; 7-Mercaptoheptanoic acid; 7-Mercaptoheptanoylthreonine; (-)-threo-Iso(homo)2-citrate; (R)-(Homo)3-citrate; (-)-threo-Iso(homo)3-citrate; 5-Methyl-H4SPT; Tetrahydrosarcinapterin; Coenzyme F420-3; Coenzyme F420-1; Coenzyme F420-0; 7,8-Didemethyl-8-hydroxy-5-deazariboflavin; (2S)-Lactyl-2-diphospho-5'-guanosine; (2S)-2-Phospholactate; cis-(Homo)2-aconitate; cis-(Homo)3-aconitate; gamma-Glutamyltyramine; (5-Formylfuran-3-yl)methyl phosphate; [5-(Aminomethyl)furan-3-yl]methyl phosphate; [5-(Aminomethyl)furan-3-yl]methyl diphosphate; (4-{4-[2-(gamma-L-Glutamylamino)ethyl]phenoxymethyl}furan-2-yl)methanamine; 5-Amino-5-(4-hydroxybenzyl)-6-(D-ribitylimino)-5,6-dihydrouracil; Dehydro coenzyme F420-0; Enolpyruvoyl-2-diphospho-5'-guanosine

Name of this pathway: Methane metabolism - Saccharolobus islandicus L.D.8.5
KEGG pathway sii00680
Class: Metabolism > Energy metabolism

Methane is metabolized principally by methanotrophs and methanogens in the global carbon cycle. Methanotrophs consume methane as the only source of carbon, while methanogens produce methane as a metabolic byproduct. Methylotrophs, which are microorganisms that can obtain energy for growth by oxidizing one-carbon compounds, such as methanol and methane, are situated between methanotrophs and methanogens. Methanogens can obtain energy for growth by converting a limited number of substrates to methane under anaerobic conditions. Three types of methanogenic pathways are known: CO2 to methane, methanol to methane, and acetate to methane. Methanogens use 2-mercaptoethanesulfonate (CoM; coenzyme M) as the terminal methyl carrier in methanogenesis and have four enzymes for CoM biosynthesis. Coenzyme B-Coenzyme M heterodisulfide reductase (Hdr), requiring for the final reaction steps of methanogenic pathway, is divided into two types: cytoplasmic HdrABC in most methanogens and membrane-bound HdrED in Methanosarcina species. In methanotrophs and methyltrophs methane is oxidized to form formaldehyde, which is at the diverging point for further oxidation to CO2 for energy source and assimilation for biosynthesis. There are three pathways that convert formaldehyde to C2 or C3 compounds: serine pathway, ribulose monophosphate pathway, and xylulose monophosphate pathway. The first two pathways are found in prokaryotes and the third is found in yeast. As a special case of methylotrophs, various amines can be used as carbon sources in trimethylamine metabolism.

Related pathways
Glycolysis / Gluconeogenesis; Pentose phosphate pathway; Glycine, serine and threonine metabolism; Lysine biosynthesis; Glyoxylate and dicarboxylate metabolism; Other carbon fixation pathways; Riboflavin metabolism; Folate biosynthesis; Nitrogen metabolism; Sulfur metabolism
